L-cysteine biosynthesis III (from L-homocysteine) in an organism or community that the file does not name
Subsystem of azospira_genomic (mishakula-group/community_sampling), a genome-scale metabolic model of an organism or community that the file does not name. It holds 10 reactions and 10 genes.
The model file names no subsystems; reactions are grouped by the subsystem or pathway that their identifiers have in BiGG, VMH, KEGG or MetaCyc, so a group may be only a fragment of its pathway.

1. L-Serine hydro-lyase (adding homocysteine) (oryzae_rxn00953_oryzae_c0_oryzae_c), EC 4.2.1.22, 4.2.1.21
   L-Serine0 [oryzae_c] + Homocysteine0 [oryzae_c] + 0.01 oryzae_rxn00953_oryzae_c0_oryzae_c upper bound [fraction_reaction] <=> H2O0 [oryzae_c] + Cystathionine0 [oryzae_c] + 0.01 oryzae_rxn00953_oryzae_c0_oryzae_c lower bound [fraction_reaction]
   Genes: oryzae_NC_016616_1_2163468_2162140
   KEGG R01289; MetaNetX MNXR106903

2. L-cystathionine cysteine-lyase (deaminating; 2-oxobutanoate-forming) (oryzae_rxn00742_oryzae_c0_oryzae_c), EC 4.4.1.1, 4.2.1.15
   H2O0 [oryzae_c] + Cystathionine0 [oryzae_c] + 0.01 oryzae_rxn00742_oryzae_c0_oryzae_c upper bound [fraction_reaction] => NH30 [oryzae_c] + 2-Oxobutyrate0 [oryzae_c] + L-Cysteine0 [oryzae_c]
   Genes: oryzae_NC_016616_1_2159403_2158144 or oryzae_NC_016616_1_2161921_2160770 or oryzae_NC_016616_1_2389795_2388530 or oryzae_NC_016616_1_3231349_3232611 or oryzae_NC_016616_1_3419943_3418756

3. Selenomethionine methanethiol-lyase (deaminating) (oryzae_rxn03263_oryzae_c0_oryzae_c), EC 4.4.1.1, 4.2.1.15
   H2O0 [oryzae_c] + Selenomethionine0 [oryzae_c] + 0.01 oryzae_rxn03263_oryzae_c0_oryzae_c upper bound [fraction_reaction] <=> NH30 [oryzae_c] + 2-Oxobutyrate0 [oryzae_c] + Methaneselenol0 [oryzae_c] + 0.01 oryzae_rxn03263_oryzae_c0_oryzae_c lower bound [fraction_reaction]
   Genes: oryzae_NC_016616_1_2159403_2158144 or oryzae_NC_016616_1_2161921_2160770 or oryzae_NC_016616_1_2389801_2388533 or oryzae_NC_016616_1_3231349_3232611 or oryzae_NC_016616_1_3419913_3418765
   KEGG R04770; MetaNetX MNXR109104

4. Selenocystathionine Lysteine-lyase (deaminating) (oryzae_SELCYSTGL_oryzae_c), EC 4.4.1.1, 4.2.1.15
   H2O0 [oryzae_c] + Selenocystathionine0 [oryzae_c] + 0.01 oryzae_SELCYSTGL_oryzae_c upper bound [fraction_reaction] <=> NH30 [oryzae_c] + 2-Oxobutyrate0 [oryzae_c] + Selenocysteine0 [oryzae_c] + 0.01 oryzae_SELCYSTGL_oryzae_c lower bound [fraction_reaction]
   Genes: oryzae_NC_016616_1_2159403_2158144 or oryzae_NC_016616_1_2161921_2160770 or oryzae_NC_016616_1_2389795_2388530 or oryzae_NC_016616_1_3231349_3232611 or oryzae_NC_016616_1_3419943_3418756
   KEGG R04930; MetaNetX MNXR104315

5. L-Cystine L-Cysteine-lyase (deaminating) (oryzae_CTINBL_oryzae_c), EC 4.4.1.13, 4.4.1.6, 4.4.1.8
   H2O0 [oryzae_c] + L-Cystine0 [oryzae_c] + 0.01 oryzae_CTINBL_oryzae_c upper bound [fraction_reaction] <=> Pyruvate0 [oryzae_c] + NH30 [oryzae_c] + Thiocysteine0 [oryzae_c] + 0.01 oryzae_CTINBL_oryzae_c lower bound [fraction_reaction]
   Genes: oryzae_NC_016616_1_2159403_2158144 or oryzae_NC_016616_1_2161936_2160773 or oryzae_NC_016616_1_2389795_2388530 or oryzae_NC_016616_1_3231349_3232611 or oryzae_NC_016616_1_3419943_3418756 or oryzae_NC_016616_1_435874_434825
   KEGG R02408; MetaNetX MNXR96943

6. L-Cysteine hydrogen-sulfide-lyase (deaminating; pyruvate-forming) (oryzae_CYSDS_oryzae_c), EC 4.4.1.13, 4.4.1.6, 4.4.1.8
   H2O0 [oryzae_c] + L-Cysteine0 [oryzae_c] + 0.01 oryzae_CYSDS_oryzae_c upper bound [fraction_reaction] => H+0 [oryzae_c] + Pyruvate0 [oryzae_c] + NH30 [oryzae_c] + H2S0 [oryzae_c]
   Genes: oryzae_NC_016616_1_2159403_2158144 or oryzae_NC_016616_1_2161936_2160773 or oryzae_NC_016616_1_2389795_2388530 or oryzae_NC_016616_1_3231349_3232611 or oryzae_NC_016616_1_3419943_3418756 or oryzae_NC_016616_1_435874_434825
   KEGG R00782; MetaNetX MNXR96994

7. L-serine hydro-lyase (adding hydrogen sulfide, L-cysteine-forming) (oryzae_CYS_oryzae_c), EC 4.2.1.22, 4.2.1.21
   H+0 [oryzae_c] + L-Serine0 [oryzae_c] + H2S0 [oryzae_c] + 0.01 oryzae_CYS_oryzae_c upper bound [fraction_reaction] <=> H2O0 [oryzae_c] + L-Cysteine0 [oryzae_c] + 0.01 oryzae_CYS_oryzae_c lower bound [fraction_reaction]
   Genes: oryzae_NC_016616_1_2163468_2162140
   KEGG R00891; MetaNetX MNXR96986

8. L-Serine hydro-lyase (adding homocysteine) (oryzae_SELCYSTS_oryzae_c), EC 4.2.1.22, 4.2.1.21
   L-Serine0 [oryzae_c] + Selenohomocysteine0 [oryzae_c] + 0.01 oryzae_SELCYSTS_oryzae_c upper bound [fraction_reaction] <=> H2O0 [oryzae_c] + Selenocystathionine0 [oryzae_c] + 0.01 oryzae_SELCYSTS_oryzae_c lower bound [fraction_reaction]
   Genes: oryzae_NC_016616_1_2163468_2162140
   KEGG R04942; MetaNetX MNXR104317

9. 2-Aminobut-2-enoate aminohydrolase (spontaneous) (oryzae_rxn14167_oryzae_c0_oryzae_c), EC 4.4.1.1, 4.2.1.15
   H2O0 [oryzae_c] + 2-Aminobut-2-enoate0 [oryzae_c] + 0.01 oryzae_rxn14167_oryzae_c0_oryzae_c upper bound [fraction_reaction] => NH30 [oryzae_c] + 2-Oxobutyrate0 [oryzae_c]
   Genes: oryzae_NC_016616_1_2159403_2158144 or oryzae_NC_016616_1_2161921_2160770 or oryzae_NC_016616_1_2389801_2388533 or oryzae_NC_016616_1_3231349_3232611 or oryzae_NC_016616_1_3419913_3418765
   KEGG R08637; MetaNetX MNXR112157

10. L-serine hydro-lyase (adding homocysteine; L-cystathionine-forming) (oryzae_rxn15167_oryzae_c0_oryzae_c), EC 4.2.1.22, 4.2.1.21
   L-Serine0 [oryzae_c] + Homocysteine0 [oryzae_c] + 0.01 oryzae_rxn15167_oryzae_c0_oryzae_c upper bound [fraction_reaction] <=> H2O0 [oryzae_c] + L-Cystathionine0 [oryzae_c] + 0.01 oryzae_rxn15167_oryzae_c0_oryzae_c lower bound [fraction_reaction]
   Genes: oryzae_NC_016616_1_2163468_2162140

Genes: oryzae_NC_016616_1_2159403_2158144, oryzae_NC_016616_1_2161936_2160773, oryzae_NC_016616_1_2389795_2388530, oryzae_NC_016616_1_3231349_3232611, oryzae_NC_016616_1_3419943_3418756, oryzae_NC_016616_1_435874_434825, oryzae_NC_016616_1_2161921_2160770, oryzae_NC_016616_1_2163468_2162140, oryzae_NC_016616_1_2389801_2388533, oryzae_NC_016616_1_3419913_3418765